Terpenoid backbone biosynthesis in Saccharomyces cerevisiae S288C
Subsystem of The Consensus Genome-Scale Metabolic Model of Yeast (hongzhonglu/digital_cell_course), a genome-scale metabolic model of Saccharomyces cerevisiae S288C. It holds 11 reactions and 8 genes.

1. hydroxymethylglutaryl CoA reductase (r_0558), EC 1.1.1.34
   3-hydroxy-3-methylglutaryl-CoA + 2 H+ + 2 NADPH => (R)-mevalonate + CoA + 2 NADP(+)  (cytoplasm)
   Genes: HMG2 or HMG1
   KEGG R02082; MetaNetX MNXR107304
   Note: alternative MetaNetX ID MNXR100659 (PR #220)

2. mevalonate kinase (atp) (r_0735), EC 2.7.1.36
   (R)-mevalonate + ATP => (R)-5-phosphomevalonic acid + ADP + H+  (cytoplasm)
   Genes: ERG12
   KEGG R02245; MetaNetX MNXR101495

3. phosphomevalonate kinase (r_0904), EC 2.7.4.2
   (R)-5-phosphomevalonic acid + ATP => (R)-5-diphosphomevalonic acid + ADP  (cytoplasm)
   Genes: ERG8
   KEGG R03245; MetaNetX MNXR103043

4. mevalonate pyrophoshate decarboxylase (r_0739), EC 4.1.1.33
   (R)-5-diphosphomevalonic acid + ATP => ADP + CO2 + isopentenyl diphosphate + phosphate  (cytoplasm)
   Genes: MVD1
   KEGG R01121; MetaNetX MNXR97776

5. dimethylallyltranstransferase (r_0355), EC 2.5.1.1, 2.5.1.10
   isopentenyl diphosphate + prenyl diphosphate(3-) => diphosphate + geranyl diphosphate  (cytoplasm)
   Genes: ERG20
   KEGG R01658; MetaNetX MNXR97512

6. geranyltranstransferase (r_0462), EC 2.5.1.1, 2.5.1.10
   geranyl diphosphate + isopentenyl diphosphate => farnesyl diphosphate + diphosphate  (cytoplasm)
   Genes: ERG20
   KEGG R02003; MetaNetX MNXR99634

7. isopentenyl-diphosphate D-isomerase (r_0667), EC 5.3.3.2
   isopentenyl diphosphate <=> prenyl diphosphate(3-)  (cytoplasm)
   Genes: IDI1
   KEGG R01123; MetaNetX MNXR100796

8. mevalonate kinase (ctp) (r_0736), EC 2.7.1.36
   (R)-mevalonate + CTP => (R)-5-phosphomevalonic acid + CDP + H+  (cytoplasm)
   Genes: ERG12
   MetaNetX MNXR101496

9. mevalonate kinase (gtp) (r_0737), EC 2.7.1.36
   (R)-mevalonate + GTP => (R)-5-phosphomevalonic acid + GDP + H+  (cytoplasm)
   Genes: ERG12
   MetaNetX MNXR101497

10. mevalonate kinase (UTP) (r_0738), EC 2.7.1.36
   (R)-mevalonate + UTP => (R)-5-phosphomevalonic acid + H+ + UDP  (cytoplasm)
   Genes: ERG12
   MetaNetX MNXR101498

11. hydroxymethylglutaryl CoA synthase (r_0560), EC 2.3.3.10
   acetoacetyl-CoA + acetyl-CoA + H2O => 3-hydroxy-3-methylglutaryl-CoA + CoA + H+  (mitochondrion)
   Genes: ERG13
   KEGG R01978; MetaNetX MNXR107257